One subsystem of AGORA2 Staphylococcus aureus M0427, a genome-scale metabolic model of Staphylococcus aureus M0427, version 2.01: 6 reactions and 7 genes.

reaction | equation | compartment | EC | gene rule | PMID
N-acetylglutamate synthase | Acetyl-CoA + L-glutamate => N-acetyl-L-glutamate(2-) + CoA + H+ | cytosol | 2.3.1.1 | 1157029.3.123_19_1.peg or 1157029.3.123_19_1.peg | -
Acetylornithine deacetylase, reversible | N(2)-acetyl-L-ornithine + H2O <=> Acetate + Ornithine | cytosol | 3.5.1.14, 3.5.1.16 | 1157029.3.125.peg or 1157029.3.840_8.peg | -
ornithine carbamoyltransferase | Carbamoyl phosphate + Ornithine <=> L-citrulline + H+ + phosphate | cytosol | 2.1.3.3 | 1157029.3.1051_21.peg or 1157029.3.2494_21.peg | -
N-acetyl-g-glutamyl-phosphate reductase | 2-acetamido-5-oxopentanoate + NADP+ + phosphate <=> N-acetyl-L-gamma-glutamyl phosphate(3-) + H+ + NADPH | cytosol | 1.2.1.38 | 1157029.3.122.peg | -
Arginase | L-arginine + H2O => Ornithine + Urea | cytosol | 3.5.3.1 | U11_RS14240 | -
Spermidine Synthase | S-Adenosylmethioninamine + Putrescine => 5-Methylthioadenosine + H+ + Spermidine | cytosol | 2.5.1.16 | - | -

Genes: 1157029.3.123_19_1.peg, 1157029.3.125.peg, 1157029.3.840_8.peg, 1157029.3.122.peg, U11_RS14240, 1157029.3.1051_21.peg, 1157029.3.2494_21.peg

Subsystem: Urea cycle